Generated by homology with MetaCyc database (JunGeng/Microbiota-D3): fosfomycin biosynthesis
Organism: an organism or community that the file does not name
3 reactions and 3 genes.

1. 2-hydroxyethylphosphonate cytidylyltransferase
   2-hydroxyethylphosphonate + CTP -> cytidine 5'-{[hydroxy(2-hydroxyethyl)phosphonoyl]phosphate} + diphosphate  (system)
   Genes: WP_008117894.1 or WP_040893087.1

2. phosphoenolpyruvate phosphomutase;phosphoenolpyruvate mutase, EC 5.4.2.9
   phosphoenolpyruvate + H+ <-> 3-phosphonopyruvate  (system)
   Genes: WP_008117894.1 or WP_040893087.1

3. phosphonopyruvate decarboxylase;3-phosphonopyruvate decarboxylase, EC 4.1.1.82
   3-phosphonopyruvate + H+ -> CO2 + phosphonoacetaldehyde  (system)
   Genes: WP_008117897.1

Genes: WP_008117897.1, WP_008117894.1, WP_040893087.1